Glycerophospholipid metabolism - Chlamydia psittaci 01DC11
KEGG pathway chs00564
Organism: Chlamydia psittaci 01DC11 (Prokaryotes > Bacteria > Chlamydiota > Chlamydia)
The steps and any description are KEGG's general ones. This genome's genes are matched to them by orthology.
Class: Metabolism > Lipid metabolism

Phosphatidylethanolamine (PE) biosynthesis, PA => PS => PE (module M00093, complete in this genome):
1. Phosphatidate => CDP-diacylglycerol. CTP + Phosphatidate <=> Diphosphate + CDP-diacylglycerol (R01799, EC 2.7.7.41). Catalysed by phosphatidate cytidylyltransferase: CPS0A_0203.
2. CDP-diacylglycerol => Phosphatidylserine. CDP-diacylglycerol + L-Serine <=> CMP + Phosphatidylserine (R01800, EC 2.7.8.8). Catalysed by CDP-diacylglycerol---serine O-phosphatidyltransferase: CPS0A_0845.
3. Phosphatidylserine => Phosphatidylethanolamine. Phosphatidylserine <=> Phosphatidylethanolamine + CO2 (R02055, EC 4.1.1.65). Catalysed by phosphatidylserine decarboxylase: psd (CPS0A_1006).

Further reactions:
- sn-Glycerol 3-phosphate <=> Glycerone phosphate. sn-Glycerol 3-phosphate + NAD+ <=> Glycerone phosphate + NADH + H+ (R00842, EC 1.1.1.94). Catalysed by glycerol-3-phosphate dehydrogenase (NAD(P)+): CPS0A_0988.
- 1-Acyl-sn-glycerol 3-phosphate => Phosphatidate. Phosphatidate + CoA <=> 1-Acyl-sn-glycerol 3-phosphate + Acyl-CoA (R02241, EC 2.3.1.51). Catalysed by 1-acyl-sn-glycerol-3-phosphate acyltransferase: CPS0A_0201, CPS0A_0914.
- sn-Glycerol 3-phosphate <=> Glycerone phosphate. sn-Glycerol 3-phosphate + NADP+ <=> Glycerone phosphate + NADPH + H+ (R00844, EC 1.1.1.94). Catalysed by glycerol-3-phosphate dehydrogenase (NAD(P)+): CPS0A_0988.
- sn-Glycerol 3-phosphate => 1-Acyl-sn-glycerol 3-phosphate. sn-Glycerol 3-phosphate + Acyl-CoA <=> 1-Acyl-sn-glycerol 3-phosphate + CoA (R00851, EC 2.3.1.15). Catalysed by glycerol-3-phosphate O-acyltransferase: CPS0A_0880.
- CDP-diacylglycerol => Phosphatidylglycerophosphate. CDP-diacylglycerol + sn-Glycerol 3-phosphate <=> CMP + Phosphatidylglycerophosphate (R01801, EC 2.7.8.5). Catalysed by CDP-diacylglycerol---glycerol-3-phosphate 3-phosphatidyltransferase: CPS0A_0145, CPS0A_0892.

Compounds on the reference map, across all species:
Acyl-CoA; L-Serine; Acetaldehyde; sn-Glycerol 3-phosphate; Glycerone phosphate; Choline; Phosphatidylcholine; Ethanolamine; CDP-diacylglycerol; CDP-choline; Phosphatidylglycerol; Ethanolamine phosphate; Phosphatidylethanolamine; Phosphatidate; CDP-glycerol; CDP-ethanolamine; Choline phosphate; sn-Glycerol 1-phosphate; 1,2-Diacyl-sn-glycerol; sn-Glycero-3-phosphocholine; 1-Acyl-sn-glycerol 3-phosphate; 1-Phosphatidyl-D-myo-inositol; N-Methylethanolamine phosphate; sn-Glycero-3-phosphoethanolamine; Phosphatidyl-N-methylethanolamine; Acetylcholine; Phosphatidylserine; Acylglycerone phosphate; 1-Acylglycerophosphoinositol; L-Serine-phosphoethanolamine; Phosphatidylglycerophosphate; 2-Acyl-sn-glycerol 3-phosphate; 1-Acyl-sn-glycero-3-phosphocholine; 2-Acyl-sn-glycero-3-phosphocholine; Phosphatidyl-N-dimethylethanolamine; 1-Acyl-sn-glycero-3-phosphoethanolamine; 3-(O-Geranylgeranyl)-sn-glycerol 1-phosphate; 2,3-Bis-(O-geranylgeranyl)-sn-glycerol 1-phosphate; 2-Acyl-sn-glycero-3-phosphoethanolamine; 2-Acyl-sn-glycero-3-phosphoserine; Aminoacyl-phosphatidylglycerol; Cardiolipin; Triethanolamine; Diethanolamine; Phosphodimethylethanolamine; CDP-2,3-bis-(O-geranylgeranyl)-sn-glycerol; 1-Acyl-sn-glycero-3-phosphoserine; 1-Acyl-sn-glycero-3-phosphoglycerol; Monolysocardiolipin; Diacylglycerylhomoserine; Diacylglyceryl-N,N,N-trimethylhomoserine; 2,3-Bis-(O-geranylgeranyl)-sn-glycero-1-phospho-L-serine; 2,3-Bis-(O-phytanyl)-sn-glycerol 1-phosphate; Heptaprenylglyceryl phosphate; Heptaprenylglycerol; Diacetylheptaprenylglycerol

Modules complete in this genome:
- Phosphatidylethanolamine (PE) biosynthesis, PA => PS => PE (M00093)

Related pathways:
- Glycolysis / Gluconeogenesis; Glycine, serine and threonine metabolism; Glycerolipid metabolism; Pyruvate metabolism
